A KEGG organism pathway
Organism: Cronobacter malonaticus CMCC45402 (Prokaryotes > Bacteria > Enterobacteria > Cronobacter) (part 1 of 2)
Derived from the reference map by orthology, which does not show that the pathway is active here.

[Reaction sequence 1]
Step 1: L-Glutamate => L-Glutamyl-tRNA(Glu). tRNA(Glu) + L-Glutamate + ATP <=> L-Glutamyl-tRNA(Glu) + Diphosphate + AMP (R05578, EC 6.1.1.17). Catalysed by glutamyl-tRNA synthetase: P262_01602.
Step 2: L-Glutamyl-tRNA(Glu) => (S)-4-Amino-5-oxopentanoate. L-Glutamyl-tRNA(Glu) + NADPH + H+ <=> (S)-4-Amino-5-oxopentanoate + tRNA(Glu) + NADP+ (R04109, EC 1.2.1.70). Catalysed by glutamyl-tRNA reductase: P262_02464.
Step 3: (S)-4-Amino-5-oxopentanoate => 5-Aminolevulinate. 5-Aminolevulinate <=> (S)-4-Amino-5-oxopentanoate (R02272, EC 5.4.3.8). Catalysed by glutamate-1-semialdehyde 2,1-aminomutase: P262_04696.
Step 4: 5-Aminolevulinate => Porphobilinogen. 2 5-Aminolevulinate <=> Porphobilinogen + 2 H2O (R00036, EC 4.2.1.24). Catalysed by porphobilinogen synthase: P262_04354.
Step 5: Porphobilinogen => Hydroxymethylbilane. 4 Porphobilinogen + H2O <=> Hydroxymethylbilane + 4 Ammonia (R00084, EC 2.5.1.61). Catalysed by hydroxymethylbilane synthase: P262_05475.
Step 6: Hydroxymethylbilane => Uroporphyrinogen III. Hydroxymethylbilane <=> Uroporphyrinogen III + H2O (R03165, EC 4.2.1.75). Catalysed by uroporphyrinogen-III synthase: P262_05476.
Step 7: Uroporphyrinogen III => Coproporphyrinogen III. Uroporphyrinogen III <=> Coproporphyrinogen III + 4 CO2 (R03197, EC 4.1.1.37). Catalysed by uroporphyrinogen decarboxylase: P262_05383.
Step 8: Coproporphyrinogen III => Protoporphyrinogen IX. Coproporphyrinogen III + Oxygen <=> Protoporphyrinogen IX + 2 CO2 + 2 H2O (R03220, EC 1.3.3.3). Catalysed by coproporphyrinogen III oxidase: P262_01566. Alternatively: Coproporphyrinogen III + 2 S-Adenosyl-L-methionine <=> Protoporphyrinogen IX + 2 CO2 + 2 L-Methionine + 2 5'-Deoxyadenosine (R06895, EC 1.3.98.3). Catalysed by oxygen-independent coproporphyrinogen III oxidase: P262_05730.
Step 9: Protoporphyrinogen IX => Protoporphyrin. Protoporphyrinogen IX + 3 Quinone <=> Protoporphyrin + 3 Hydroquinone (R09489, EC 1.3.5.3). Catalysed by menaquinone-dependent protoporphyrinogen oxidase: P262_05421.
Step 10: Protoporphyrin => Heme. Protoporphyrin + Fe2+ <=> Heme + 2 H+ (R00310, EC 4.98.1.1). Catalysed by protoporphyrin/coproporphyrin ferrochelatase: P262_04158.

[Reaction sequence 2]
Step 1: Malonyl-[acyl-carrier protein] => Malonyl-[acp] methyl ester. S-Adenosyl-L-methionine + Malonyl-[acyl-carrier protein] <=> S-Adenosyl-L-homocysteine + Malonyl-[acp] methyl ester (R09543, EC 2.1.1.197). Catalysed by malonyl-CoA O-methyltransferase: P262_03882.
Step 2: Malonyl-[acp] methyl ester => 3-Ketoglutaryl-[acp] methyl ester. Malonyl-[acp] methyl ester + Malonyl-[acyl-carrier protein] <=> 3-Ketoglutaryl-[acp] methyl ester + CO2 + Acyl-carrier protein (R10115, EC 2.3.1.179, 2.3.1.41). Catalysed by 3-oxoacyl-[acyl-carrier-protein] synthase I: P262_01758; 3-oxoacyl-[acyl-carrier-protein] synthase II: P262_03457.
Step 3: 3-Ketoglutaryl-[acp] methyl ester => 3-Hydroxyglutaryl-[acp] methyl ester. 3-Ketoglutaryl-[acp] methyl ester + NADPH + H+ <=> 3-Hydroxyglutaryl-[acp] methyl ester + NADP+ (R10116, EC 1.1.1.100). Catalysed by 3-oxoacyl-[acyl-carrier protein] reductase: P262_02198, P262_02200, P262_03459.
Step 4: 3-Hydroxyglutaryl-[acp] methyl ester => Enoylglutaryl-[acp] methyl ester. 3-Hydroxyglutaryl-[acp] methyl ester <=> Enoylglutaryl-[acp] methyl ester + H2O (R10117, EC 4.2.1.59). Catalysed by 3-hydroxyacyl-[acyl-carrier-protein] dehydratase: P262_04656.
Step 5: Enoylglutaryl-[acp] methyl ester => Glutaryl-[acp] methyl ester. Enoylglutaryl-[acp] methyl ester + NADPH + H+ <=> Glutaryl-[acp] methyl ester + NADP+ (R10118, EC 1.3.1.10). Catalysed by enoyl-[acyl-carrier protein] reductase I: P262_02602.
Step 6: Glutaryl-[acp] methyl ester => 3-Ketopimeloyl-[acp] methyl ester. Glutaryl-[acp] methyl ester + Malonyl-[acyl-carrier protein] <=> 3-Ketopimeloyl-[acp] methyl ester + CO2 + Acyl-carrier protein (R10119, EC 2.3.1.179, 2.3.1.41). Catalysed by 3-oxoacyl-[acyl-carrier-protein] synthase I: P262_01758; 3-oxoacyl-[acyl-carrier-protein] synthase II: P262_03457.
Step 7: 3-Ketopimeloyl-[acp] methyl ester => 3-Hydroxypimeloyl-[acp] methyl ester. 3-Ketopimeloyl-[acp] methyl ester + NADPH + H+ <=> 3-Hydroxypimeloyl-[acp] methyl ester + NADP+ (R10120, EC 1.1.1.100). Catalysed by 3-oxoacyl-[acyl-carrier protein] reductase: P262_02198, P262_02200, P262_03459.
Step 8: 3-Hydroxypimeloyl-[acp] methyl ester => Enoylpimeloyl-[acp] methyl ester. 3-Hydroxypimeloyl-[acp] methyl ester <=> Enoylpimeloyl-[acp] methyl ester + H2O (R10121, EC 4.2.1.59). Catalysed by 3-hydroxyacyl-[acyl-carrier-protein] dehydratase: P262_04656.
Step 9: Enoylpimeloyl-[acp] methyl ester => Pimeloyl-[acyl-carrier protein] methyl ester. Enoylpimeloyl-[acp] methyl ester + NADPH + H+ <=> Pimeloyl-[acyl-carrier protein] methyl ester + NADP+ (R10122, EC 1.3.1.10). Catalysed by enoyl-[acyl-carrier protein] reductase I: P262_02602.
Step 10: Pimeloyl-[acyl-carrier protein] methyl ester => Pimeloyl-[acyl-carrier protein]. Pimeloyl-[acyl-carrier protein] methyl ester + H2O <=> Pimeloyl-[acyl-carrier protein] + Methanol (R09725, EC 3.1.1.85). Catalysed by pimeloyl-[acyl-carrier protein] methyl ester esterase: P262_00386.

[Reaction sequence 3]
Step 1: GTP => 2,5-Diamino-6-(5-phospho-D-ribosylamino)pyrimidin-4(3H)-one. GTP + 4 H2O <=> Formate + 2,5-Diamino-6-(5-phospho-D-ribosylamino)pyrimidin-4(3H)-one + 2 Orthophosphate (R00425, EC 3.5.4.25). Catalysed by GTP cyclohydrolase II: P262_02578.
Step 2: 2,5-Diamino-6-(5-phospho-D-ribosylamino)pyrimidin-4(3H)-one => 5-Amino-6-(5'-phosphoribosylamino)uracil. 2,5-Diamino-6-(5-phospho-D-ribosylamino)pyrimidin-4(3H)-one + H2O <=> 5-Amino-6-(5'-phosphoribosylamino)uracil + Ammonia (R03459, EC 3.5.4.26). Catalysed by diaminohydroxyphosphoribosylaminopyrimidine deaminase / 5-amino-6-(5-phosphoribosylamino)uracil reductase: P262_04295.
Step 3: 5-Amino-6-(5'-phosphoribosylamino)uracil => 5-Amino-6-(5'-phospho-D-ribitylamino)uracil. 5-Amino-6-(5'-phospho-D-ribitylamino)uracil + NADP+ <=> 5-Amino-6-(5'-phosphoribosylamino)uracil + NADPH + H+ (R03458, EC 1.1.1.193). Catalysed by diaminohydroxyphosphoribosylaminopyrimidine deaminase / 5-amino-6-(5-phosphoribosylamino)uracil reductase: P262_04295.
Step 4: 5-Amino-6-(5'-phospho-D-ribitylamino)uracil => 5-Amino-6-(1-D-ribitylamino)uracil. 5-Amino-6-(5'-phospho-D-ribitylamino)uracil + H2O <=> 5-Amino-6-(1-D-ribitylamino)uracil + Orthophosphate (R07280, EC 3.1.3.104). Catalysed by FMN hydrolase / 5-amino-6-(5-phospho-D-ribitylamino)uracil phosphatase: P262_03775; FMN hydrolase / 5-amino-6-(5-phospho-D-ribitylamino)uracil phosphatase: P262_05467.
Step 5: New starting compound: D-Ribulose 5-phosphate => L-3,4-Dihydroxybutan-2-one 4-phosphate. D-Ribulose 5-phosphate <=> L-3,4-Dihydroxybutan-2-one 4-phosphate + Formate (R07281, EC 4.1.99.12). Catalysed by 3,4-dihydroxy 2-butanone 4-phosphate synthase: P262_00948.
Step 6: 5-Amino-6-(1-D-ribitylamino)uracil + L-3,4-Dihydroxybutan-2-one 4-phosphate => 6,7-Dimethyl-8-(D-ribityl)lumazine. 5-Amino-6-(1-D-ribitylamino)uracil + L-3,4-Dihydroxybutan-2-one 4-phosphate <=> 6,7-Dimethyl-8-(D-ribityl)lumazine + 2 H2O + Orthophosphate (R04457, EC 2.5.1.78). Catalysed by 6,7-dimethyl-8-ribityllumazine synthase: P262_04293.
Step 7: 6,7-Dimethyl-8-(D-ribityl)lumazine => Riboflavin. 2 6,7-Dimethyl-8-(D-ribityl)lumazine <=> Riboflavin + 5-Amino-6-(1-D-ribitylamino)uracil (R00066, EC 2.5.1.9). Catalysed by riboflavin synthase: P262_03168.
Step 8: Riboflavin => FMN. ATP + Riboflavin <=> ADP + FMN (R00549, EC 2.7.1.26). Catalysed by riboflavin kinase / FMN adenylyltransferase: P262_04873.
Step 9: FMN => FAD. ATP + FMN <=> Diphosphate + FAD (R00161, EC 2.7.7.2). Catalysed by riboflavin kinase / FMN adenylyltransferase: P262_04873.

[Reaction sequence 4]
Step 1: Chorismate <=> Isochorismate (R01717, EC 5.4.4.2). Catalysed by menaquinone-specific isochorismate synthase: P262_01842.
Step 2: Isochorismate => 2-Succinyl-5-enolpyruvyl-6-hydroxy-3-cyclohexene-1-carboxylate. Isochorismate + 2-Oxoglutarate <=> 2-Succinyl-5-enolpyruvyl-6-hydroxy-3-cyclohexene-1-carboxylate + CO2 (R08165, EC 2.2.1.9). Catalysed by 2-succinyl-5-enolpyruvyl-6-hydroxy-3-cyclohexene-1-carboxylate synthase: P262_01844.
Step 3: 2-Succinyl-5-enolpyruvyl-6-hydroxy-3-cyclohexene-1-carboxylate => (1R,6R)-6-Hydroxy-2-succinylcyclohexa-2,4-diene-1-carboxylate. 2-Succinyl-5-enolpyruvyl-6-hydroxy-3-cyclohexene-1-carboxylate <=> (1R,6R)-6-Hydroxy-2-succinylcyclohexa-2,4-diene-1-carboxylate + Pyruvate (R08166, EC 4.2.99.20). Catalysed by 2-succinyl-6-hydroxy-2,4-cyclohexadiene-1-carboxylate synthase: P262_01845.
Step 4: (1R,6R)-6-Hydroxy-2-succinylcyclohexa-2,4-diene-1-carboxylate => 2-Succinylbenzoate. 2-Succinylbenzoate + H2O <=> (1R,6R)-6-Hydroxy-2-succinylcyclohexa-2,4-diene-1-carboxylate (R04031, EC 4.2.1.113). Catalysed by o-succinylbenzoate synthase: P262_01848.
Step 5: 2-Succinylbenzoate => 2-Succinylbenzoyl-CoA. ATP + 2-Succinylbenzoate + CoA <=> AMP + Diphosphate + 2-Succinylbenzoyl-CoA (R04030, EC 6.2.1.26). Catalysed by o-succinylbenzoate---CoA ligase: P262_01850.
Step 6: 2-Succinylbenzoyl-CoA => 1,4-Dihydroxy-2-naphthoyl-CoA. 2-Succinylbenzoyl-CoA <=> 1,4-Dihydroxy-2-naphthoyl-CoA + H2O (R07263, EC 4.1.3.36). Catalysed by naphthoate synthase: P262_01846.
Step 7: 1,4-Dihydroxy-2-naphthoyl-CoA => 1,4-Dihydroxy-2-naphthoate. 1,4-Dihydroxy-2-naphthoyl-CoA + H2O <=> 1,4-Dihydroxy-2-naphthoate + CoA (R07262, EC 3.1.2.28). Catalysed by 1,4-dihydroxy-2-naphthoyl-CoA hydrolase: P262_03257.
Step 8: 1,4-Dihydroxy-2-naphthoate + all-trans-Polyprenyl diphosphate => Demethylmenaquinol. all-trans-Polyprenyl diphosphate + 1,4-Dihydroxy-2-naphthoate <=> Demethylmenaquinol + Diphosphate + CO2 (R10757, EC 2.5.1.74). Catalysed by 1,4-dihydroxy-2-naphthoate polyprenyltransferase: P262_00199.
Step 9: Demethylmenaquinol => Menaquinol. Demethylmenaquinol + S-Adenosyl-L-methionine <=> Menaquinol + S-Adenosyl-L-homocysteine (R09736, EC 2.1.1.163). Catalysed by demethylmenaquinone methyltransferase / 2-methoxy-6-polyprenyl-1,4-benzoquinol methylase: P262_05444.

[Reaction sequence 5]
Step 1: Chorismate <=> 4-Hydroxybenzoate. 4-Hydroxybenzoate + Pyruvate <=> Chorismate (R01302, EC 4.1.3.40). Catalysed by chorismate lyase: P262_00580.
Step 2: 4-Hydroxybenzoate + all-trans-Polyprenyl diphosphate => 4-Hydroxy-3-polyprenylbenzoate. all-trans-Polyprenyl diphosphate + 4-Hydroxybenzoate <=> 4-Hydroxy-3-polyprenylbenzoate + Diphosphate (R05000, EC 2.5.1.39). Catalysed by 4-hydroxybenzoate polyprenyltransferase: P262_00582.
Step 3: 4-Hydroxy-3-polyprenylbenzoate => 2-Polyprenylphenol. 2-Polyprenylphenol + CO2 <=> 4-Hydroxy-3-polyprenylbenzoate (R04985, EC 4.1.1.98). Catalysed by 4-hydroxy-3-polyprenylbenzoate decarboxylase: P262_05431; flavin prenyltransferase: P262_01207, P262_01781.
Step 4: 2-Polyprenylphenol => 2-Polyprenyl-6-hydroxyphenol. 2-Polyprenylphenol + NADPH + H+ + Oxygen <=> 2-Polyprenyl-6-hydroxyphenol + NADP+ + H2O (R08768, EC 1.14.13.240). Catalysed by 2-polyprenylphenol 6-hydroxylase: P262_01034.
Step 5: 2-Polyprenyl-6-hydroxyphenol => 2-Polyprenyl-6-methoxyphenol. 2-Polyprenyl-6-hydroxyphenol + S-Adenosyl-L-methionine <=> 2-Polyprenyl-6-methoxyphenol + S-Adenosyl-L-homocysteine (R08769, EC 2.1.1.222). Catalysed by 2-polyprenyl-6-hydroxyphenyl methylase / 3-demethylubiquinone-9 3-methyltransferase: P262_01870.
Step 6: 2-Polyprenyl-6-methoxyphenol => 2-Methoxy-6-all-trans-polyprenyl-1,4-benzoquinol. 2-Polyprenyl-6-methoxyphenol + Oxygen <=> 2-Methoxy-6-all-trans-polyprenyl-1,4-benzoquinol + H2O (R12658, EC 1.14.13.-). Catalysed by 2-octaprenyl-6-methoxyphenol hydroxylase: P262_01033.
Step 7: 2-Methoxy-6-all-trans-polyprenyl-1,4-benzoquinol => 5-Methoxy-2-methyl-3-(all-trans-polyprenyl)benzene-1,4-diol. S-Adenosyl-L-methionine + 2-Methoxy-6-all-trans-polyprenyl-1,4-benzoquinol <=> S-Adenosyl-L-homocysteine + 5-Methoxy-2-methyl-3-(all-trans-polyprenyl)benzene-1,4-diol (R09737, EC 2.1.1.201). Catalysed by demethylmenaquinone methyltransferase / 2-methoxy-6-polyprenyl-1,4-benzoquinol methylase: P262_05444.
Step 8: 5-Methoxy-2-methyl-3-(all-trans-polyprenyl)benzene-1,4-diol => 3-Demethylubiquinol. 5-Methoxy-2-methyl-3-(all-trans-polyprenyl)benzene-1,4-diol + Reduced acceptor + Oxygen <=> 3-Demethylubiquinol + Acceptor + H2O (R12067, EC 1.14.99.60). Catalysed by 3-demethoxyubiquinol 3-hydroxylase: P262_04007.
Step 9: 3-Demethylubiquinol => Ubiquinol. S-Adenosyl-L-methionine + 3-Demethylubiquinol <=> S-Adenosyl-L-homocysteine + Ubiquinol (R12657, EC 2.1.1.64). Catalysed by 2-polyprenyl-6-hydroxyphenyl methylase / 3-demethylubiquinone-9 3-methyltransferase: P262_01870.

[Reaction sequence 6 (genes listed for only part of it)]
Step 1: Sulfur-carrier protein => Adenylyl-[sulfur-carrier protein]. Sulfur-carrier protein + ATP <=> Adenylyl-[sulfur-carrier protein] + Diphosphate (R07459, EC 2.7.7.73). Catalysed by sulfur carrier protein ThiS adenylyltransferase: P262_05389.
Step 2: Adenylyl-[sulfur-carrier protein] => Thiocarboxy-[sulfur-carrier protein]. [Enzyme]-S-sulfanylcysteine + Adenylyl-[sulfur-carrier protein] + Reduced acceptor <=> AMP + Thiocarboxy-[sulfur-carrier protein] + [Enzyme]-cysteine + Acceptor (R07461, EC 2.8.1.4). Catalysed by tRNA uracil 4-sulfurtransferase: P262_04283.
Step 3: New starting compound: L-Tyrosine => Iminoglycine. L-Tyrosine + S-Adenosyl-L-methionine + Reduced acceptor <=> Iminoglycine + 4-Cresol + 5'-Deoxyadenosine + L-Methionine + Acceptor (R10246, EC 4.1.99.19). Catalysed by 2-iminoacetate synthase: P262_05392.
Step 4: 1-Deoxy-D-xylulose 5-phosphate + Iminoglycine + Thiocarboxy-[sulfur-carrier protein] => 2-[(2R,5Z)-2-Carboxy-4-methylthiazol-5(2H)-ylidene]ethyl phosphate. 1-Deoxy-D-xylulose 5-phosphate + Iminoglycine + Thiocarboxy-[sulfur-carrier protein] <=> 2-[(2R,5Z)-2-Carboxy-4-methylthiazol-5(2H)-ylidene]ethyl phosphate + Sulfur-carrier protein + 2 H2O (R10247, EC 2.8.1.10). Catalysed by thiazole synthase: P262_05391.
Step 5: 2-[(2R,5Z)-2-Carboxy-4-methylthiazol-5(2H)-ylidene]ethyl phosphate => 2-(2-Carboxy-4-methylthiazol-5-yl)ethyl phosphate. Reaction R09977. No gene is listed for this step.
Step 6: New starting compound: Aminoimidazole ribotide => 4-Amino-2-methyl-5-(phosphooxymethyl)pyrimidine. Aminoimidazole ribotide + S-Adenosyl-L-methionine <=> 4-Amino-2-methyl-5-(phosphooxymethyl)pyrimidine + 5'-Deoxyadenosine + L-Methionine + Formate + CO (R03472, EC 4.1.99.17). Catalysed by phosphomethylpyrimidine synthase: P262_05387.
Step 7: 4-Amino-2-methyl-5-(phosphooxymethyl)pyrimidine => 4-Amino-5-hydroxymethyl-2-methylpyrimidine diphosphate. ATP + 4-Amino-2-methyl-5-(phosphooxymethyl)pyrimidine <=> ADP + 4-Amino-5-hydroxymethyl-2-methylpyrimidine diphosphate (R04509, EC 2.7.4.7). Catalysed by hydroxymethylpyrimidine/phosphomethylpyrimidine kinase: P262_02009.
Step 8: 4-Amino-5-hydroxymethyl-2-methylpyrimidine diphosphate + 2-(2-Carboxy-4-methylthiazol-5-yl)ethyl phosphate => Thiamin monophosphate. 4-Amino-5-hydroxymethyl-2-methylpyrimidine diphosphate + 2-(2-Carboxy-4-methylthiazol-5-yl)ethyl phosphate <=> Thiamin monophosphate + Diphosphate + CO2 (R10712, EC 2.5.1.3). Catalysed by thiamine-phosphate pyrophosphorylase: P262_05388.
Step 9: Thiamin monophosphate => Thiamin diphosphate. ATP + Thiamin monophosphate <=> ADP + Thiamin diphosphate (R00617, EC 2.7.4.16). Catalysed by thiamine-monophosphate kinase: P262_04291.

[Reaction sequence 7]
Step 1: L-Glutamyl-tRNA(Glu) => (S)-4-Amino-5-oxopentanoate. Reaction R04109 (P262_02464), as in step 2 of reaction sequence 1.
Step 2: (S)-4-Amino-5-oxopentanoate => 5-Aminolevulinate. Reaction R02272 (P262_04696), as in step 3 of reaction sequence 1.
Step 3: 5-Aminolevulinate => Porphobilinogen. Reaction R00036 (P262_04354), as in step 4 of reaction sequence 1.
Step 4: Porphobilinogen => Hydroxymethylbilane. Reaction R00084 (P262_05475), as in step 5 of reaction sequence 1.
Step 5: Hydroxymethylbilane => Uroporphyrinogen III. Reaction R03165 (P262_05476), as in step 6 of reaction sequence 1.
Step 6: Uroporphyrinogen III => Precorrin 2. 2 S-Adenosyl-L-methionine + Uroporphyrinogen III <=> 2 S-Adenosyl-L-homocysteine + Precorrin 2 (R03194, EC 2.1.1.107). Catalysed by uroporphyrin-III C-methyltransferase / precorrin-2 dehydrogenase / sirohydrochlorin ferrochelatase: P262_00437, P262_01179; uroporphyrin-III C-methyltransferase: P262_05477.
Step 7: Precorrin 2 => Sirohydrochlorin. Precorrin 2 + NAD+ <=> Sirohydrochlorin + NADH + H+ (R03947, EC 1.3.1.76). Catalysed by uroporphyrin-III C-methyltransferase / precorrin-2 dehydrogenase / sirohydrochlorin ferrochelatase: P262_00437, P262_01179.
Step 8: Sirohydrochlorin => Siroheme. Siroheme + 2 H+ <=> Fe2+ + Sirohydrochlorin (R02864, EC 4.99.1.4). Catalysed by uroporphyrin-III C-methyltransferase / precorrin-2 dehydrogenase / sirohydrochlorin ferrochelatase: P262_00437, P262_01179.

[Reaction sequence 8]
Step 1: Chorismate <=> 4-Hydroxybenzoate. Reaction R01302 (P262_00580), as in step 1 of reaction sequence 5.
Step 2: 4-Hydroxybenzoate + all-trans-Polyprenyl diphosphate => 4-Hydroxy-3-polyprenylbenzoate. Reaction R05000 (P262_00582), as in step 2 of reaction sequence 5.
Step 3: 4-Hydroxy-3-polyprenylbenzoate => 2-Polyprenylphenol. Reaction R04985 (P262_05431, P262_01207, P262_01781), as in step 3 of reaction sequence 5.
Step 4: 2-Polyprenylphenol => 2-Polyprenyl-6-hydroxyphenol. 2-Polyprenylphenol + Prephenate + Acceptor <=> 2-Polyprenyl-6-hydroxyphenol + Phenylpyruvate + CO2 + Reduced acceptor (R13439, EC 1.97.1.15). Catalysed by 2-(all-trans-polyprenyl)phenol 6-hydroxylase (prephenate) UbiU: P262_05231; 2-(all-trans-polyprenyl)phenol 6-hydroxylase (prephenate) UbiV: P262_05232.
Step 5: 2-Polyprenyl-6-hydroxyphenol => 2-Polyprenyl-6-methoxyphenol. Reaction R08769 (P262_01870), as in step 5 of reaction sequence 5.
Step 6: 2-Polyprenyl-6-methoxyphenol => 2-Methoxy-6-all-trans-polyprenyl-1,4-benzoquinol. 2-Polyprenyl-6-methoxyphenol + Prephenate + Acceptor <=> 2-Methoxy-6-all-trans-polyprenyl-1,4-benzoquinol + Phenylpyruvate + CO2 + Reduced acceptor (R13440, EC 1.97.1.15). Catalysed by 2-(all-trans-polyprenyl)phenol 6-hydroxylase (prephenate) UbiU: P262_05231; 2-(all-trans-polyprenyl)phenol 6-hydroxylase (prephenate) UbiV: P262_05232.
Step 7: 2-Methoxy-6-all-trans-polyprenyl-1,4-benzoquinol => 5-Methoxy-2-methyl-3-(all-trans-polyprenyl)benzene-1,4-diol. Reaction R09737 (P262_05444), as in step 7 of reaction sequence 5.
Step 8: 5-Methoxy-2-methyl-3-(all-trans-polyprenyl)benzene-1,4-diol => 3-Demethylubiquinol. 5-Methoxy-2-methyl-3-(all-trans-polyprenyl)benzene-1,4-diol + Prephenate + Acceptor <=> 3-Demethylubiquinol + Phenylpyruvate + CO2 + Reduced acceptor (R13441, EC 1.97.1.15). Catalysed by 2-(all-trans-polyprenyl)phenol 6-hydroxylase (prephenate) UbiU: P262_05231; 2-(all-trans-polyprenyl)phenol 6-hydroxylase (prephenate) UbiV: P262_05232.
Step 9: 3-Demethylubiquinol => Ubiquinol. Reaction R12657 (P262_01870), as in step 9 of reaction sequence 5.

[Reaction sequence 9 (genes listed for only part of it)]
Step 1: GTP => Formamidopyrimidine nucleoside triphosphate. GTP + H2O <=> Formamidopyrimidine nucleoside triphosphate (R00428, EC 3.5.4.16). Catalysed by GTP cyclohydrolase IA: P262_01939.
Step 2: Formamidopyrimidine nucleoside triphosphate => 2,5-Diaminopyrimidine nucleoside triphosphate. Formamidopyrimidine nucleoside triphosphate + H2O <=> 2,5-Diaminopyrimidine nucleoside triphosphate + Formate (R05046, EC 3.5.4.16). Catalysed by GTP cyclohydrolase IA: P262_01939.
Step 3: 2,5-Diaminopyrimidine nucleoside triphosphate <=> 2,5-Diamino-6-(5'-triphosphoryl-3',4'-trihydroxy-2'-oxopentyl)-amino-4-oxopyrimidine (R05048, EC 3.5.4.16). Catalysed by GTP cyclohydrolase IA: P262_01939.
Step 4: 2,5-Diamino-6-(5'-triphosphoryl-3',4'-trihydroxy-2'-oxopentyl)-amino-4-oxopyrimidine => 7,8-Dihydroneopterin 3'-triphosphate. 7,8-Dihydroneopterin 3'-triphosphate + H2O <=> 2,5-Diamino-6-(5'-triphosphoryl-3',4'-trihydroxy-2'-oxopentyl)-amino-4-oxopyrimidine (R04639, EC 3.5.4.16). Catalysed by GTP cyclohydrolase IA: P262_01939.
Step 5: 7,8-Dihydroneopterin 3'-triphosphate => Dihydroneopterin phosphate. 7,8-Dihydroneopterin 3'-triphosphate + H2O <=> Dihydroneopterin phosphate + Diphosphate (R04638, EC 3.6.1.67). Catalysed by dihydroneopterin triphosphate diphosphatase: P262_02306.
Step 6: Dihydroneopterin phosphate => 7,8-Dihydroneopterin. Reaction R04621. No gene is listed for this step.
Step 7: 7,8-Dihydroneopterin => 6-(Hydroxymethyl)-7,8-dihydropterin. 7,8-Dihydroneopterin <=> Glycolaldehyde + 6-(Hydroxymethyl)-7,8-dihydropterin (R03504, EC 4.1.2.25). Catalysed by 7,8-dihydroneopterin aldolase/epimerase/oxygenase: P262_00935.
Step 8: 6-(Hydroxymethyl)-7,8-dihydropterin => 6-Hydroxymethyl-7,8-dihydropterin diphosphate. ATP + 6-(Hydroxymethyl)-7,8-dihydropterin <=> AMP + 6-Hydroxymethyl-7,8-dihydropterin diphosphate (R03503, EC 2.7.6.3). Catalysed by 2-amino-4-hydroxy-6-hydroxymethyldihydropteridine diphosphokinase: P262_04714.
Step 9: From the product of step 7: 6-(Hydroxymethyl)-7,8-dihydropterin => Dihydropteroate. 6-(Hydroxymethyl)-7,8-dihydropterin + 4-Aminobenzoate <=> Dihydropteroate + H2O (R03066, EC 2.5.1.15). Catalysed by dihydropteroate synthase: P262_05255.

This pathway is Biosynthesis of cofactors - Cronobacter malonaticus CMCC45402.
KEGG pathway csi01240
Class: Pathway map
